AGORA2 Shigella flexneri 2a str 301: Nucleotide salvage pathway
Organism: Shigella flexneri 2a str 301
4 reactions and 4 genes.

reaction | equation | compartment | EC | gene rule | PMID
ADPT: Adenine Phosphoribosyltransferase | Adenine + 5-Phospho-alpha-D-ribose 1-diphosphate -> AMP + Diphosphate | cytosol | 2.4.2.7, 2.4.2.8 | apt | -
GUAPRT: Guanine Phosphoribosyltransferase | Guanine + 5-Phospho-alpha-D-ribose 1-diphosphate -> GMP + Diphosphate | cytosol | 2.4.2.22, 2.4.2.7, 2.4.2.8 | hpt or gpt | -
HXPRT: Hypoxanthine Phosphoribosyltransferase (Hypoxanthine) | Hypoxanthine + 5-Phospho-alpha-D-ribose 1-diphosphate -> IMP + Diphosphate | cytosol | 2.4.2.8 | hpt | -
UPPRT: uracil phosphoribosyltransferase | 5-Phospho-alpha-D-ribose 1-diphosphate + uracil -> Diphosphate + UMP | cytosol | 2.4.2.9 | upp and unknown gene | -